# Biosynthesis of amino acids - Pieris napi (green-veined white)
KEGG pathway pnap01230
Organism: Pieris napi (green-veined white) (Eukaryotes > Animals > Insects > Lepidoptera)
Derived from the reference map by orthology, which does not show that the pathway is active here.
Class: Pathway map

## Glycolysis, core module involving three-carbon compounds (module M00002, complete in this genome)
Step 1: Glycerone phosphate <=> D-Glyceraldehyde 3-phosphate. D-Glyceraldehyde 3-phosphate <=> Glycerone phosphate (R01015, EC 5.3.1.1). Catalysed by triosephosphate isomerase (TIM): Tpi (125050482).
Step 2: D-Glyceraldehyde 3-phosphate <=> 3-Phospho-D-glyceroyl phosphate. D-Glyceraldehyde 3-phosphate + Orthophosphate + NAD+ <=> 3-Phospho-D-glyceroyl phosphate + NADH + H+ (R01061, EC 1.2.1.12). Catalysed by glyceraldehyde 3-phosphate dehydrogenase (phosphorylating): 125060782.
Step 3: 3-Phospho-D-glyceroyl phosphate <=> 3-Phospho-D-glycerate. ATP + 3-Phospho-D-glycerate <=> ADP + 3-Phospho-D-glyceroyl phosphate (R01512, EC 2.7.2.3). Catalysed by phosphoglycerate kinase: Pgk (125055821).
Step 4: 3-Phospho-D-glycerate <=> 2-Phospho-D-glycerate. 2-Phospho-D-glycerate <=> 3-Phospho-D-glycerate (R01518, EC 5.4.2.11). Catalysed by 2,3-bisphosphoglycerate-dependent phosphoglycerate mutase: Pglym (125054033).
Step 5: 2-Phospho-D-glycerate <=> Phosphoenolpyruvate. 2-Phospho-D-glycerate <=> Phosphoenolpyruvate + H2O (R00658, EC 4.2.1.11). Catalysed by enolase 1/2/3: Eno (125048542), 125062246.
Step 6: Phosphoenolpyruvate => Pyruvate. ATP + Pyruvate <=> ADP + Phosphoenolpyruvate (R00200, EC 2.7.1.40). Catalysed by pyruvate kinase: 125048494, 125053201.

## Pentose phosphate pathway, non-oxidative phase, fructose-6P => ribose-5P (module M00007, complete in this genome)
Step 1: D-Fructose 6-phosphate + D-Glyceraldehyde 3-phosphate <=> D-Erythrose 4-phosphate + D-Xylulose 5-phosphate (R01067, EC 2.2.1.1). Catalysed by transketolase: 125051480.
Step 2: D-Erythrose 4-phosphate + D-Fructose 6-phosphate <=> Sedoheptulose 7-phosphate + D-Glyceraldehyde 3-phosphate. Sedoheptulose 7-phosphate + D-Glyceraldehyde 3-phosphate <=> D-Erythrose 4-phosphate + D-Fructose 6-phosphate (R08575, EC 2.2.1.2). Catalysed by transaldolase: Taldo (125061262).
Step 3: Sedoheptulose 7-phosphate + D-Glyceraldehyde 3-phosphate <=> D-Ribose 5-phosphate + D-Xylulose 5-phosphate (R01641, EC 2.2.1.1). Catalysed by transketolase: 125051480.
Step 4: D-Xylulose 5-phosphate <=> D-Ribulose 5-phosphate. D-Ribulose 5-phosphate <=> D-Xylulose 5-phosphate (R01529, EC 5.1.3.1). Catalysed by ribulose-phosphate 3-epimerase: Rpe (125063362).
Step 5: D-Ribulose 5-phosphate <=> D-Ribose 5-phosphate. D-Ribose 5-phosphate <=> D-Ribulose 5-phosphate (R01056, EC 5.3.1.6). Catalysed by ribose 5-phosphate isomerase A: Rpi (125061163).

## Citrate cycle, first carbon oxidation, oxaloacetate => 2-oxoglutarate (module M00010, complete in this genome)
Step 1: Oxaloacetate + Acetyl-CoA => Citrate. Citrate + CoA <=> Acetyl-CoA + H2O + Oxaloacetate (R00351, EC 2.3.3.1). Catalysed by citrate synthase: kdn (125062315).
Step 2: Citrate => Isocitrate. Citrate <=> cis-Aconitate + H2O (R01325, EC 4.2.1.3). Catalysed by aconitate hydratase: mAcon1 (125051340), 125061200. Then: Isocitrate <=> cis-Aconitate + H2O (R01900, EC 4.2.1.3). Catalysed by aconitate hydratase: mAcon1, 125061200. Alternatively: Citrate <=> Isocitrate (R01324, EC 4.2.1.3). Catalysed by aconitate hydratase: mAcon1, 125061200.
Step 3: Isocitrate => 2-Oxoglutarate. Isocitrate + NADP+ <=> Oxalosuccinate + NADPH + H+ (R01899, EC 1.1.1.42). Catalysed by isocitrate dehydrogenase: Idh (125052944), 125061752. Then: Oxalosuccinate <=> 2-Oxoglutarate + CO2 (R00268, EC 1.1.1.42). Catalysed by isocitrate dehydrogenase: Idh, 125061752. Alternatively: Isocitrate + NADP+ <=> 2-Oxoglutarate + CO2 + NADPH + H+ (R00267, EC 1.1.1.42). Catalysed by isocitrate dehydrogenase: Idh, 125061752. Alternatively: Isocitrate + NAD+ <=> 2-Oxoglutarate + CO2 + NADH + H+ (R00709, EC 1.1.1.41). Catalysed by isocitrate dehydrogenase (NAD+): Idh3a (125050646), Idh3g (125055142), Idh3b (125063532).

## Serine biosynthesis, glycerate-3P => serine (module M00020, complete in this genome)
Step 1: 3-Phospho-D-glycerate <=> 3-Phosphonooxypyruvate. 3-Phospho-D-glycerate + NAD+ <=> 3-Phosphonooxypyruvate + NADH + H+ (R01513, EC 1.1.1.95). Catalysed by D-3-phosphoglycerate dehydrogenase / 2-oxoglutarate reductase: 125062248.
Step 2: 3-Phosphonooxypyruvate <=> O-Phospho-L-serine. O-Phospho-L-serine + 2-Oxoglutarate <=> 3-Phosphonooxypyruvate + L-Glutamate (R04173, EC 2.6.1.52). Catalysed by phosphoserine aminotransferase: Psat1 (125052910).
Step 3: O-Phospho-L-serine => L-Serine. O-Phospho-L-serine + H2O <=> L-Serine + Orthophosphate (R00582, EC 3.1.3.3). Catalysed by phosphoserine phosphatase: aay (125048847).

## Proline biosynthesis, glutamate => proline (module M00015, complete in this genome)
Step 1: L-Glutamate => L-Glutamyl 5-phosphate. ATP + L-Glutamate <=> ADP + L-Glutamyl 5-phosphate (R00239, EC 2.7.2.11). Catalysed by delta-1-pyrroline-5-carboxylate synthetase: P5CS (125061093).
Step 2: L-Glutamyl 5-phosphate => L-Glutamate 5-semialdehyde. L-Glutamate 5-semialdehyde + Orthophosphate + NADP+ <=> L-Glutamyl 5-phosphate + NADPH + H+ (R03313, EC 1.2.1.41). Catalysed by delta-1-pyrroline-5-carboxylate synthetase: P5CS.
Step 3: L-Glutamate 5-semialdehyde => (S)-1-Pyrroline-5-carboxylate. L-Glutamate 5-semialdehyde <=> (S)-1-Pyrroline-5-carboxylate + H2O (R03314). Non-enzymatic.
Step 4: (S)-1-Pyrroline-5-carboxylate => L-Proline. L-Proline + NADP+ <=> (S)-1-Pyrroline-5-carboxylate + NADPH + H+ (R01251, EC 1.5.1.2). Catalysed by pyrroline-5-carboxylate reductase: P5cr-2 (125057196), P5cr (125060369).

## Cysteine biosynthesis, homocysteine + serine => cysteine (module M00338, complete in this genome)
Step 1: L-Serine + L-Homocysteine => L-Cystathionine. L-Serine + L-Homocysteine <=> L-Cystathionine + H2O (R01290, EC 4.2.1.22). Catalysed by cystathionine beta-synthase: 125048865, 125048874.
Step 2: L-Cystathionine => L-Cysteine. L-Cystathionine + H2O <=> L-Cysteine + Ammonia + 2-Oxobutanoate (R01001, EC 4.4.1.1). Catalysed by cystathionine gamma-lyase: Cth (125050281).

## Urea cycle (module M00029, partly present)
Step 1: Ammonia => Carbamoyl phosphate. Reaction R00149. No gene is listed for this step.
Step 2: Carbamoyl phosphate + L-Ornithine => L-Citrulline. Reaction R01398. No gene is listed for this step.
Step 3: L-Citrulline + L-Aspartate => N-(L-Arginino)succinate. ATP + L-Citrulline + L-Aspartate <=> AMP + Diphosphate + N-(L-Arginino)succinate (R01954, EC 6.3.4.5). Catalysed by argininosuccinate synthase: Ass (125056098).
Step 4: N-(L-Arginino)succinate => L-Arginine + Fumarate. N-(L-Arginino)succinate <=> Fumarate + L-Arginine (R01086, EC 4.3.2.1). Catalysed by argininosuccinate lyase: Argl (125052843).
Step 5: L-Arginine => L-Ornithine + Urea. L-Arginine + H2O <=> L-Ornithine + Urea (R00551, EC 3.5.3.1). Catalysed by arginase: arg (125056200).

## Further reactions
- 3-Methyl-2-oxobutanoic acid <=> L-Valine. L-Valine + 2-Oxoglutarate <=> 3-Methyl-2-oxobutanoic acid + L-Glutamate (R01214, EC 2.6.1.42). Catalysed by branched-chain amino acid aminotransferase: Bcat (125061158).
- (S)-3-Methyl-2-oxopentanoic acid <=> L-Isoleucine. L-Isoleucine + 2-Oxoglutarate <=> (S)-3-Methyl-2-oxopentanoic acid + L-Glutamate (R02199, EC 2.6.1.42). Catalysed by branched-chain amino acid aminotransferase: Bcat.
- L-Threonine => 2-Oxobutanoate. L-Threonine <=> 2-Oxobutanoate + Ammonia (R00996, EC 4.3.1.19). Catalysed by threonine dehydratase: 125054418, 125054424, 125054426, 125054428, 125054429.
- L-Methionine => S-Adenosyl-L-methionine. Orthophosphate + Diphosphate + S-Adenosyl-L-methionine <=> ATP + L-Methionine + H2O (R00177, EC 2.5.1.6). Catalysed by S-adenosylmethionine synthetase: Sam-S (125063278).
- N-Acetylornithine => L-Ornithine. N-Acetylornithine + H2O <=> Acetate + L-Ornithine (R00669, EC 3.5.1.14). Catalysed by aminoacylase: 125052354, 125057936.
- D-Fructose 6-phosphate <=> D-Fructose 1,6-bisphosphate. ATP + D-Fructose 6-phosphate <=> ADP + D-Fructose 1,6-bisphosphate (R00756, EC 2.7.1.11). Catalysed by 6-phosphofructokinase 1: Pfk (125063322).
- D-Fructose 1,6-bisphosphate <=> D-Glyceraldehyde 3-phosphate. D-Fructose 1,6-bisphosphate <=> Glycerone phosphate + D-Glyceraldehyde 3-phosphate (R01068, EC 4.1.2.13). Catalysed by fructose-bisphosphate aldolase, class I: 125053798, Ald1 (125055742).
- Phenylpyruvate => L-Phenylalanine. L-Phenylalanine + 2-Oxoglutarate <=> Phenylpyruvate + L-Glutamate (R00694, EC 2.6.1.1). Catalysed by aspartate aminotransferase, cytoplasmic: Got1 (125051069); aspartate aminotransferase, mitochondrial: Got2 (125055714).
- 3-(4-Hydroxyphenyl)pyruvate => L-Tyrosine. L-Tyrosine + 2-Oxoglutarate <=> 3-(4-Hydroxyphenyl)pyruvate + L-Glutamate (R00734, EC 2.6.1.1). Catalysed by aspartate aminotransferase, cytoplasmic: Got1; aspartate aminotransferase, mitochondrial: Got2.
- O-Acetyl-L-serine + Hydrogen sulfide => L-Cysteine. O-Acetyl-L-serine + Hydrogen sulfide <=> L-Cysteine + Acetate (R00897, EC 2.5.1.47). Catalysed by cysteine synthase: 125048764, 125048914, 125053639.
- D-Ribose 5-phosphate => 5-Phospho-alpha-D-ribose 1-diphosphate. ATP + D-Ribose 5-phosphate <=> AMP + 5-Phospho-alpha-D-ribose 1-diphosphate (R01049, EC 2.7.6.1). Catalysed by ribose-phosphate pyrophosphokinase: 125050062, Prps (125050481).
- Pyruvate => Oxaloacetate. ATP + Pyruvate + HCO3- <=> ADP + Orthophosphate + Oxaloacetate (R00344, EC 6.4.1.1). Catalysed by pyruvate carboxylase: PCB (125051635).
- L-Aspartate <=> Oxaloacetate. L-Aspartate + 2-Oxoglutarate <=> Oxaloacetate + L-Glutamate (R00355, EC 2.6.1.1). Catalysed by aspartate aminotransferase, cytoplasmic: Got1; aspartate aminotransferase, mitochondrial: Got2.
- L-Aspartate => L-Asparagine. ATP + L-Aspartate + L-Glutamine + H2O <=> AMP + Diphosphate + L-Asparagine + L-Glutamate (R00578, EC 6.3.5.4). Catalysed by asparagine synthase (glutamine-hydrolysing): AsnS (125059151).
- L-Glutamate => L-Glutamine. ATP + L-Glutamate + Ammonia <=> ADP + Orthophosphate + L-Glutamine (R00253, EC 6.3.1.2). Catalysed by glutamine synthetase: 125054919, 125054920, 125056175, 125062493, 125062537.
- L-Threonine <=> Glycine. L-Threonine <=> Glycine + Acetaldehyde (R00751, EC 4.1.2.48). Catalysed by threonine aldolase: 125057687.
- Glycine <=> L-Serine. 5,10-Methylenetetrahydrofolate + Glycine + H2O <=> Tetrahydrofolate + L-Serine (R00945, EC 2.1.2.1). Catalysed by glycine hydroxymethyltransferase: Shmt (125049717).
- L-Serine => Pyruvate. L-Serine <=> Pyruvate + Ammonia (R00220, EC 4.3.1.19). Catalysed by threonine dehydratase: 125054418, 125054424, 125054426, 125054428, 125054429.
- 2-Oxoglutarate <=> L-Glutamate. L-Alanine + 2-Oxoglutarate <=> Pyruvate + L-Glutamate (R00258, EC 2.6.1.2). Catalysed by alanine transaminase: 125057178.
- (S)-1-Pyrroline-5-carboxylate => L-Proline. L-Proline + NAD+ <=> (S)-1-Pyrroline-5-carboxylate + NADH + H+ (R01248, EC 1.5.1.2). Catalysed by pyrroline-5-carboxylate reductase: P5cr-2, P5cr.
- O-Phospho-L-serine => L-Cysteine. O-Phospho-L-serine + Hydrogen sulfide <=> L-Cysteine + Orthophosphate (R07274, EC 2.5.1.47). Catalysed by cysteine synthase: 125048764, 125048914, 125053639.
- L-Phenylalanine => L-Tyrosine. Tetrahydrobiopterin + L-Phenylalanine + Oxygen <=> Dihydrobiopterin + L-Tyrosine + H2O (R01795, EC 1.14.16.1). Catalysed by phenylalanine-4-hydroxylase: 125062623.
- L-Leucine <=> 4-Methyl-2-oxopentanoate. L-Leucine + 2-Oxoglutarate <=> 4-Methyl-2-oxopentanoate + L-Glutamate (R01090, EC 2.6.1.42). Catalysed by branched-chain amino acid aminotransferase: Bcat.

## Other genes on the map
- Gogat (125060109): glutamate synthase [NADH], amyloplastic [K00264; EC 1.4.1.14]

## Modules complete in this genome
- Serine biosynthesis, glycerate-3P => serine (M00020)
- Cysteine biosynthesis, homocysteine + serine => cysteine (M00338)
- Citrate cycle, first carbon oxidation, oxaloacetate => 2-oxoglutarate (M00010)
- Glycolysis, core module involving three-carbon compounds (M00002)
- PRPP biosynthesis, ribose-5P => PRPP (M00005)
- Pentose phosphate pathway, non-oxidative phase, fructose-6P => ribose-5P (M00007)
- Proline biosynthesis, glutamate => proline (M00015)
